Phenylalanine metabolism in Lacticaseibacillus casei
Subsystem of Lactobacillus casei strain P1 (Tjmoutinho/Lactobacillus), a genome-scale metabolic model of Lacticaseibacillus casei. It holds 3 reactions and 6 genes.
The model file names no subsystems; reactions are grouped by the subsystem or pathway that their identifiers have in BiGG, VMH, KEGG or MetaCyc, so a group may be only a fragment of its pathway.

reaction | equation | compartment | EC | gene rule | PMID
2-phenylacetamide amidohydrolase | H2O + H+ + 2-Phenylacetamide ⇌ NH3 + PACT | cytosol | 3.5.1.4 | 1582__SBML_DOTiSBML_DOT__peg_._496 | -
acetaldehyde:NAD+ oxidoreductase (CoA-acetylating) | NAD + CoA + Acetaldehyde ⇌ NADH + Acetyl-CoA + H+ | cytosol | 1.2.1.10 | 1582__SBML_DOTiSBML_DOT__peg_._1283 | -
L-Phenylalanine:2-oxoglutarate aminotransferase | 2-Oxoglutarate + L-Phenylalanine ⇌ L-Glutamate + Phenylpyruvate | cytosol | 2.6.1.1, 2.6.1.5, 2.6.1.57 | (1582__SBML_DOTiSBML_DOT__peg_._1875 or 1582__SBML_DOTiSBML_DOT__peg_._2196) or (1582__SBML_DOTiSBML_DOT__peg_._1017 or 1582__SBML_DOTiSBML_DOT__peg_._1028) | -